S-methyl-5-thio-alpha-D-ribose 1-phosphate degradation III in an organism or community that the file does not name
Subsystem of filtered-Reactions.tbl (DriesClose/Validation-PaRMMoSaHN), a genome-scale metabolic model of an organism or community that the file does not name. It holds 3 reactions and 3 genes.

1. O-acetyl-L-homoserine:methanethiol 3-amino-3-carboxypropyltransferase, EC 2.5.1.49
   MTTL + O-Acetyl-L-homoserine -> H+ + L-Methionine + Acetate  (cytosol)
   Genes: BPNJPA_09045 or BPNJPA_14750

2. O-acetyl-L-homoserine:hydrogen sulfide S-(3-amino-3-carboxypropyl)transferase, EC 2.5.1.49
   O-Acetyl-L-homoserine + H2S -> Acetate + Homocysteine  (cytosol)
   Genes: BPNJPA_09045 or BPNJPA_14750

3. O3-acetyl-L-serine:thiosulfate 2-amino-2-carboxyethyltransferase (reducing, L-cysteine-forming), EC 2.5.1.49
   O-Acetyl-L-serine + H2S2O3 + trdrd -> H+ + Acetate + L-Cysteine + Sulfite + trdox  (cytosol)
   Genes: BPNJPA_09045 or BPNJPA_09560 or BPNJPA_14750